SRR9220617.asm1 (Gibbons-Lab/2021_microbiome_course_data): Purine and Pyrimidine Biosynthesis
Organism: an organism or community that the file does not name
31 reactions and 36 genes.
The model file names no subsystems; reactions are grouped by the subsystem or pathway that their identifiers have in BiGG, VMH, KEGG or MetaCyc, so a group may be only a fragment of its pathway.

1. Phosphoribosylaminoimidazole carboxylase (mutase rxn) (AIRC3), EC 5.4.99.18
   5-amino-1-(5-phospho-D-ribosyl)imidazole-4-carboxylate ⇌ 5-phosphoribosyl-5-carboxyaminoimidazole  (cytosol)
   Genes: k141_111_12

2. Aminoimidazole riboside kinase (AIRSK)
   Aminoimidazole-riboside + ATP → ADP + 5-amino-1-(5-phospho-D-ribosyl)imidazole + 3 H+  (cytosol)
   Genes: k141_139_127

3. Phosphoribosylaminoimidazole carboxylase (AIRC2), EC 6.3.4.18
   5-amino-1-(5-phospho-D-ribosyl)imidazole + ATP + Bicarbonate → 5-phosphoribosyl-5-carboxyaminoimidazole + ADP + H+ + Phosphate  (cytosol)
   Genes: k141_111_11

4. Aspartate carbamoyltransferase (ASPCT), EC 2.1.3.2
   L-Aspartate + Carbamoyl phosphate → N-Carbamoyl-L-aspartate + H+ + Phosphate  (cytosol)
   Genes: k141_34_38 or k141_86_199 or (k141_34_37 and k141_34_38)

5. Dihydroorotase (DHORTS), EC 3.5.2.3
   (S)-Dihydroorotate + H2O ⇌ N-Carbamoyl-L-aspartate + H+  (cytosol)
   Genes: k141_100_24 or k141_111_1 or k141_34_38 or k141_86_79

6. CTP synthase (glutamine) (CTPS2), EC 6.3.4.2
   ATP + L-Glutamine + H2O + UTP → ADP + CTP + L-Glutamate + 2 H+ + Phosphate  (cytosol)
   Genes: k141_165_216

7. Dihydoorotic acid dehydrogenase (quinone8) (DHORD2)
   (S)-Dihydroorotate + Ubiquinone-8 → Orotate + Ubiquinol-8  (cytosol)
   Genes: k141_100_122

8. Orotate phosphoribosyltransferase (ORPT), EC 2.4.2.10
   Orotidine 5'-phosphate + Diphosphate ⇌ Orotate + 5-Phospho-alpha-D-ribose 1-diphosphate  (cytosol)
   Genes: k141_104_15

9. Glutamine phosphoribosyldiphosphate amidotransferase (GLUPRT), EC 2.4.2.14
   L-Glutamine + H2O + 5-Phospho-alpha-D-ribose 1-diphosphate → L-Glutamate + Diphosphate + 5-Phospho-beta-D-ribosylamine  (cytosol)
   Genes: k141_139_163

10. Phosphoribosylglycinamide synthase (PRAGSr), EC 6.3.4.13
   ATP + Glycine + 5-Phospho-beta-D-ribosylamine ⇌ ADP + N1-(5-Phospho-D-ribosyl)glycinamide + H+ + Phosphate  (cytosol)
   Genes: k141_136_2

11. Phosphoribosylglycinamide formyltransferase (GARFT), EC 2.1.2.2
   10-Formyltetrahydrofolate + N1-(5-Phospho-D-ribosyl)glycinamide ⇌ N2-Formyl-N1-(5-phospho-D-ribosyl)glycinamide + H+ + 5,6,7,8-Tetrahydrofolate  (cytosol)
   Genes: k141_136_2 or k141_139_8 or k141_51_240

12. Phosphoribosylformylglycinamidine synthase (PRFGS), EC 6.3.5.3
   ATP + N2-Formyl-N1-(5-phospho-D-ribosyl)glycinamide + L-Glutamine + H2O → ADP + 2-(Formamido)-N1-(5-phospho-D-ribosyl)acetamidine + L-Glutamate + 2 H+ + Phosphate  (cytosol)
   Genes: k141_0_109

13. Phosphoribosylaminoimidazole synthase (PRAIS), EC 6.3.3.1
   ATP + 2-(Formamido)-N1-(5-phospho-D-ribosyl)acetamidine → ADP + 5-amino-1-(5-phospho-D-ribosyl)imidazole + H+ + Phosphate  (cytosol)
   Genes: k141_136_2 or k141_139_9

14. Phosphoribosylaminoimidazolecarboxamide formyltransferase (AICART), EC 2.1.2.3
   10-Formyltetrahydrofolate + 5-Amino-1-(5-Phospho-D-ribosyl)imidazole-4-carboxamide ⇌ 5-Formamido-1-(5-phospho-D-ribosyl)imidazole-4-carboxamide + 5,6,7,8-Tetrahydrofolate  (cytosol)
   Genes: k141_136_1

15. IMP cyclohydrolase (IMPC), EC 2.1.2.3, 3.5.4.10
   H2O + IMP ⇌ 5-Formamido-1-(5-phospho-D-ribosyl)imidazole-4-carboxamide  (cytosol)
   Genes: k141_136_1

16. GAR transformylase-T (GART), EC 2.1.2.-
   ATP + Formate + N1-(5-Phospho-D-ribosyl)glycinamide → ADP + N2-Formyl-N1-(5-phospho-D-ribosyl)glycinamide + H+ + Phosphate  (cytosol)
   Genes: k141_139_8 or k141_51_240

17. Dihydroorotic acid (menaquinone-8) (DHORD5)
   (S)-Dihydroorotate + Menaquinone 8 → Menaquinol 8 + Orotate  (cytosol)
   Genes: k141_100_122

18. Dihydoorotic acid dehydrogenase  irreversible (DHORDi), EC 1.3.99.11
   (S)-Dihydroorotate + O2 → Hydrogen peroxide + Orotate  (cytosol)
   Genes: k141_100_122 or k141_157_104

19. Orotidine-5'-phosphate decarboxylase (OMPDC), EC 4.1.1.23
   H+ + Orotidine 5'-phosphate → CO2 + UMP  (cytosol)
   Genes: k141_104_15 or k141_52_30

20. Phosphoribosylaminoimidazolesuccinocarboxamide synthase (PRASCSi), EC 6.3.2.6
   5-amino-1-(5-phospho-D-ribosyl)imidazole-4-carboxylate + L-Aspartate + ATP → (S)-2-[5-Amino-1-(5-phospho-D-ribosyl)imidazole-4-carboxamido]succinate + ADP + H+ + Phosphate  (cytosol)
   Genes: k141_139_32

21. Adenylosuccinate lyase (ADSL2r), EC 4.3.2.2
   (S)-2-[5-Amino-1-(5-phospho-D-ribosyl)imidazole-4-carboxamido]succinate ⇌ 5-Amino-1-(5-Phospho-D-ribosyl)imidazole-4-carboxamide + Fumarate  (cytosol)
   Genes: k141_56_9

22. Adenylsuccinate lyase (ADSL1r), EC 4.3.2.2
   N6-(1,2-Dicarboxyethyl)-AMP ⇌ AMP + Fumarate  (cytosol)
   Genes: k141_56_9

23. Fumarate dependent DHORD (DHORDfum), EC 1.3.98.1
   (S)-Dihydroorotate + Fumarate → Orotate + Succinate  (cytosol)
   Genes: k141_100_122

24. Pseudouridine kinase (PSURIK)
   ATP + Pseudouridine → ADP + H+ + Pseudouridine 5 phosphate  (cytosol)
   Genes: k141_157_85

25. YUMP synthetase (YUMPS)
   Alpha-D-Ribose 5-phosphate + Uracil ⇌ H2O + Pseudouridine 5 phosphate  (cytosol)
   Genes: k141_124_151 or k141_157_86 or k141_86_224 or (k141_157_67 and k141_52_15 and k141_86_3)

26. Adenylosuccinate synthase (ADSS), EC 6.3.4.4
   L-Aspartate + GTP + IMP → N6-(1,2-Dicarboxyethyl)-AMP + GDP + 2 H+ + Phosphate  (cytosol)
   Genes: k141_188_165

27. Guanylate kinase  GMPdATP (GK2), EC 2.7.4.8
   DATP + GMP ⇌ DADP + GDP  (cytosol)
   Genes: k141_104_9

28. GMP reductase (GMPR), EC 1.7.1.7
   GMP + 2 H+ + NADPH → IMP + NADP+ + Ammonium  (cytosol)
   Genes: k141_86_268

29. IMP dehydrogenase (IMPD), EC 1.1.1.205
   H2O + IMP + NAD+ → H+ + NADH + Xanthosine 5'-phosphate  (cytosol)
   Genes: k141_0_56 or k141_218_35

30. GMP synthase (GMPS), EC 6.3.5.2
   ATP + Ammonium + Xanthosine 5'-phosphate → AMP + GMP + 2 H+ + Diphosphate  (cytosol)
   Genes: k141_0_55

31. GMP synthase (GMPS2), EC 6.3.5.2
   ATP + L-Glutamine + H2O + Xanthosine 5'-phosphate → AMP + L-Glutamate + GMP + 2 H+ + Diphosphate  (cytosol)
   Genes: k141_0_55

Genes: k141_56_9, k141_188_165, k141_136_1, k141_111_11, k141_111_12, k141_139_127, k141_34_38, k141_86_199, k141_34_37, k141_165_216, k141_100_122, k141_157_104, k141_100_24, k141_111_1, k141_86_79, k141_136_2, k141_139_8, k141_51_240, k141_104_9, k141_139_163, k141_86_268, k141_0_55, k141_0_56, k141_218_35, k141_104_15, k141_52_30, k141_139_9, k141_139_32, k141_0_109, k141_157_85, k141_124_151, k141_157_86, k141_86_224, k141_157_67, k141_52_15, k141_86_3